Degradation of aromatic compounds - Priestia megaterium QM B1551
KEGG pathway bmq01220
Organism: Priestia megaterium QM B1551 (Prokaryotes > Bacteria > Bacilli > Priestia)
Projected from a reference pathway through KEGG orthologs, so not all of it need apply to this organism.
Class: Pathway map

Catechol meta-cleavage, catechol => acetyl-CoA / 4-methylcatechol => propanoyl-CoA (module M00569, complete in this genome)
1) Catechol => 2-Hydroxymuconate semialdehyde. Catechol + Oxygen <=> 2-Hydroxymuconate semialdehyde (R00816, EC 1.13.11.2). Catalysed by catechol 2,3-dioxygenase: BMQ_3977.
2) 2-Hydroxymuconate semialdehyde => 2-Hydroxymuconate. 2-Hydroxymuconate semialdehyde + NAD+ + H2O <=> 2-Hydroxymuconate + NADH + H+ (R02762, EC 1.2.1.85). Catalysed by aminomuconate-semialdehyde/2-hydroxymuconate-6-semialdehyde dehydrogenase: BMQ_3590.
3) 2-Hydroxymuconate <=> gamma-Oxalocrotonate (R03966, EC 5.3.2.6). Catalysed by 4-oxalocrotonate tautomerase: BMQ_3585, BMQ_5196.
4) gamma-Oxalocrotonate => 2-Hydroxy-2,4-pentadienoate. gamma-Oxalocrotonate <=> 2-Hydroxy-2,4-pentadienoate + CO2 (R02602, EC 4.1.1.77). Catalysed by 2-oxo-3-hexenedioate decarboxylase: BMQ_3586.
5) 2-Hydroxy-2,4-pentadienoate => 4-Hydroxy-2-oxopentanoate. 2-Hydroxy-2,4-pentadienoate + H2O <=> 4-Hydroxy-2-oxopentanoate (R02601, EC 4.2.1.80). Catalysed by 2-keto-4-pentenoate hydratase: BMQ_3589.
6) 4-Hydroxy-2-oxopentanoate => Pyruvate + Acetaldehyde. Acetaldehyde + Pyruvate <=> 4-Hydroxy-2-oxopentanoate (R00750, EC 4.1.3.39). Catalysed by 4-hydroxy 2-oxovalerate aldolase: BMQ_1728, dmpG (BMQ_3587).
7) Acetaldehyde => Acetyl-CoA. Acetaldehyde + CoA + NAD+ <=> Acetyl-CoA + NADH + H+ (R00228, EC 1.2.1.10). Catalysed by acetaldehyde dehydrogenase: mhpF (BMQ_3588).
8) New starting compound: 4-Methylcatechol => 2-Hydroxy-5-methyl-cis,cis-muconic semialdehyde. 4-Methylcatechol + Oxygen <=> 2-Hydroxy-5-methyl-cis,cis-muconic semialdehyde (R05295, EC 1.13.11.2). Catalysed by catechol 2,3-dioxygenase: BMQ_3977.
9) 2-Hydroxy-5-methyl-cis,cis-muconic semialdehyde => 2-Hydroxy-5-methyl-cis,cis-muconate. 2-Hydroxy-5-methyl-cis,cis-muconic semialdehyde + NAD+ + H2O <=> 2-Hydroxy-5-methyl-cis,cis-muconate + NADH + H+ (R05353, EC 1.2.1.85). Catalysed by aminomuconate-semialdehyde/2-hydroxymuconate-6-semialdehyde dehydrogenase: BMQ_3590.
10) 2-Hydroxy-5-methyl-cis,cis-muconate <=> 2-Oxo-5-methyl-cis-muconate (R05389, EC 5.3.2.6). Catalysed by 4-oxalocrotonate tautomerase: BMQ_3585, BMQ_5196.
11) 2-Oxo-5-methyl-cis-muconate => 2-Hydroxy-cis-hex-2,4-dienoate. 2-Oxo-5-methyl-cis-muconate <=> 2-Hydroxy-cis-hex-2,4-dienoate + CO2 (R05374, EC 4.1.1.77). Catalysed by 2-oxo-3-hexenedioate decarboxylase: BMQ_3586.
12) 2-Hydroxy-cis-hex-2,4-dienoate => 4-Hydroxy-2-oxohexanoic acid. Reaction R05864. No gene is listed for this step.
13) 4-Hydroxy-2-oxohexanoic acid => Pyruvate + Propanal. Reaction R05298. No gene is listed for this step.
14) Propanal => Propanoyl-CoA. Reaction R09097. No gene is listed for this step.

Further reactions
- 2-Carboxy-2,5-dihydro-5-oxofuran-2-acetate => 2-Oxo-2,3-dihydrofuran-5-acetate. 2-Carboxy-2,5-dihydro-5-oxofuran-2-acetate <=> 2-Oxo-2,3-dihydrofuran-5-acetate + CO2 (R03470, EC 4.1.1.44). Catalysed by 4-carboxymuconolactone decarboxylase: BMQ_3599, BMQ_3614, BMQ_3661.
- 2,3-Dihydroxytoluene => 2-Hydroxy-6-keto-2,4-heptadienoate. 2,3-Dihydroxytoluene + Oxygen <=> 2-Hydroxy-6-keto-2,4-heptadienoate (R04089, EC 1.13.11.2). Catalysed by catechol 2,3-dioxygenase: BMQ_3977.
- Phenol => 4-Hydroxybenzoate. 4-Hydroxybenzoate <=> Phenol + CO2 (R01238, EC 4.1.1.61). Catalysed by vanillate/4-hydroxybenzoate decarboxylase subunit C: ubiD (BMQ_2639); flavin prenyltransferase: BMQ_2640; vanillate/4-hydroxybenzoate decarboxylase subunit D: BMQ_2638.
- 4-Hydroxyphenylacetate => 3,4-Dihydroxyphenylacetate. 4-Hydroxyphenylacetate + Oxygen + NADH + H+ <=> 3,4-Dihydroxyphenylacetate + NAD+ + H2O (R02698, EC 1.14.14.9). Catalysed by 4-hydroxyphenylacetate 3-monooxygenase: hpaB (BMQ_2417); anthranilate 3-monooxygenase (FAD) / 4-hydroxyphenylacetate 3-monooxygenase: hpaB (BMQ_3596).
- 3-Vinylcatechol => 2-Hydroxy-6-oxoocta-2,4,7-trienoate. 3-Vinylcatechol + Oxygen <=> 2-Hydroxy-6-oxoocta-2,4,7-trienoate (R05404, EC 1.13.11.2). Catalysed by catechol 2,3-dioxygenase: BMQ_3977.
- 1-Hydroxymethylnaphthalene => 1-Naphthaldehyde. 1-Hydroxymethylnaphthalene + NAD+ <=> 1-Naphthaldehyde + NADH + H+ (R06917, EC 1.1.1.1). Catalysed by S-(hydroxymethyl)glutathione dehydrogenase / alcohol dehydrogenase: BMQ_0823, BMQ_1767.
- (2-Naphthyl)methanol => 2-Naphthaldehyde. (2-Naphthyl)methanol + NAD+ <=> 2-Naphthaldehyde + NADH + H+ (R06927, EC 1.1.1.1). Catalysed by S-(hydroxymethyl)glutathione dehydrogenase / alcohol dehydrogenase: BMQ_0823, BMQ_1767.

Modules complete in this genome
- Catechol meta-cleavage, catechol => acetyl-CoA / 4-methylcatechol => propanoyl-CoA (M00569)
